Lactobacillus paraplantarum DSM 10667 (Tjmoutinho/Lactobacillus): Aminobenzoate degradation
Organism: Lactiplantibacillus paraplantarum DSM 10667
3 reactions and 2 genes.
The model file names no subsystems; reactions are grouped by the subsystem or pathway that their identifiers have in BiGG, VMH, KEGG or MetaCyc, so a group may be only a fragment of its pathway.

- H2O + Benzamide → NH3 + Benzoate in the cytosol. Acylamide aminohydrolase (EC 3.5.1.4), encoded by 1423789_._3_._peg_._2114.
- H2O + DNTP ⇌ H+ + PNP + DETP in the cytosol. rxn03721 (EC 3.1.8.1), encoded by 1423789_._3_._peg_._2711.
- H2O + Paraoxon ⇌ H+ + PNP + Diethylphosphoric acid in the cytosol. rxn03837 (EC 3.1.8.1), encoded by 1423789_._3_._peg_._2711.